Organism: Saccharomyces cerevisiae
Category: Metabolic

Description:
The biosynthesis of cardiolipin (CL) begins in the endoplasmic reticulum. Glycerone phosphate interacts with an NADPH resulting in the release of NADP and glycerol 3-phosphate. Glycerol 3-phosphate reacts with glycerol-3-phosphate O-acyltransferase resulting in the release of 1-acyl-sn-glycerol 3-phosphate (lysophosphatidic acid or LysoPA). The resulting compound reacts with an acyl-CoA via lysophosphatidate acyltransferase, resulting in the release of a phosphatidic acid (PA or 1,2-diacyl-sn-glycerol 3-phosphate). Phosphatidic acid is transported to the mitochondrial outer membrane. Once in, it gets transported into the mitochondrial inner membrane. The phosphatidic acid reacts with cytidine triphosphate through a phosphatidate cytidyltransferase resulting in the release of a CDP-diacylglycerol (CDP-DG). The resulting compound reacts with a glycerol 3-phosphate through a CDP-diacylglycerol-glycerol-3-phosphate 3-phosphatidyltransferase resulting in the release of cytidine monophosphate and phosphatidylglycerophosphate (PGP). PGP reacts with phosphatidylglycerophosphatase GEP4 resulting in the release of phosphatidylglycerol (PG). PG reacts with a CDP-DG through a cardiolipin synthase resulting in the release of CL and cytidine monophosphate. Cardiolipin remodelling begins with the removal of an acyl chain to form 1-monolysocardiolipin (1-MLCL) via the lipase Cld1p. This is followed by the enzyme Taz1p transferring an acyl chain from a phospholipid (e.g. phosphatidylcholine) to reform cardiolipin.

Reactions and transport:
1. Hydrogen Ion + Glycerone phosphate + NADPH => NADP + Glycerol 3-phosphate
2. (2E)-Hexadecenoyl-CoA + Glycerol 3-phosphate => Coenzyme A + 1-palmitoylglycerol 3-phosphate; enzyme: Glycerol-3-phosphate O-acyltransferase (GPT2, SCT1)
3. Palmityl-CoA + 1-palmitoylglycerol 3-phosphate => Coenzyme A + PA(10:0/16:1(9Z)); enzyme: oleoyl-CoA: lysophosphatidate acyltransferase (LOA1, ALE1, TGL4, SLC1, TGL5)
4. Transport: PA(10:0/16:1(9Z)) [Mitochondrial Outer Membrane] => PA(10:0/16:1(9Z)) [Inner Membrane]; transporter: Ups1/Mdm35p heterodimer (UPS1, MDM35)
5. Transport: PA(10:0/16:1(9Z)) [Endoplasmic Reticulum] => PA(10:0/16:1(9Z)) [Mitochondrial Outer Membrane]; transporter: ERMES COMPLEX (MMM1, MDM12, MDM10, MDM34)
6. PA(10:0/16:1(9Z)) + Cytidine triphosphate + Hydrogen Ion => CDP-DG(10:0/16:1(9Z)) + Pyrophosphate; enzyme: Phosphatidate cytidylyltransferase (CDS1, TAM41); EC 2.7.7.41
7. CDP-DG(10:0/16:1(9Z)) + Glycerol 3-phosphate => Cytidine monophosphate + PGP(16:0/16:0) + Hydrogen Ion; enzyme: CDP-diacylglycerol--glycerol-3-phosphate 3-phosphatidyltransferase (PGS1); EC 2.7.8.5
8. Water + PGP(16:0/16:0) => PG(16:0/16:0) + Phosphate; enzyme: Phosphatidylglycerophosphatase GEP4, mitochondrial (GEP4); EC 3.1.3.27
9. PG(16:0/16:0) + CDP-DG(16:1(9Z)/30:0) => Cytidine monophosphate + CL(10:0/16:1(9Z)/16:1(9Z)/30:0) + Hydrogen Ion; enzyme: Cardiolipin synthase (CMP-forming) (CRD1); EC 2.7.8.41
10. CL(10:0/16:1(9Z)/16:1(9Z)/30:0) => CL(10:0/16:1(9Z)/16:1(9Z)/30:0) (the change is not specified)
11. CL(10:0/16:1(9Z)/16:1(9Z)/30:0) => 1-MLCL(0:0/10:0/16:1(9Z)/16:1(9Z)); enzyme: lipase Cldp1 (CENPK1137D_3078)
12. 1-MLCL(0:0/10:0/16:1(9Z)/16:1(9Z)) => 2-MLCL(10:0/16:1(9Z)/16:1(9Z)/0:0)
13. 2-MLCL(10:0/16:1(9Z)/16:1(9Z)/0:0) => 2-MLCL(10:0/16:1(9Z)/16:1(9Z)/0:0) (the change is not specified)
14. 2-MLCL(10:0/16:1(9Z)/16:1(9Z)/0:0) => CL(10:0/16:1(9Z)/16:1(9Z)/30:0); enzyme: transacylase Taz1p (CENPK1137D_1833)

Proteins:
Glycerol-3-phosphate O-acyltransferase 2 (GPT2, P36148); Glycerol-3-phosphate O-acyltransferase 1 (SCT1, P32784); acyl-CoA:lyso-phospholipid acyltransferase (ALE1, Q08548); Probable 1-acyl-sn-glycerol-3-phosphate acyltransferase (SLC1, P33333); Lipase 4 (TGL4, P36165); Lysophosphatidic acid:oleoyl-CoA acyltransferase 1 (LOA1, Q06508); Lipase 5 (TGL5, Q12043); CDP-diacylglycerol--glycerol-3-phosphate 3-phosphatidyltransferase (PGS1, P25578); Phosphatidate cytidylyltransferase, mitochondrial (TAM41, P53230); Phosphatidylglycerophosphatase GEP4, mitochondrial (GEP4, P38812); Protein UPS1, mitochondrial (UPS1, Q05776); Mitochondrial distribution and morphology protein 34 (MDM34, P53083); Phosphatidate cytidylyltransferase (CDS1, P38221); Mitochondrial distribution and morphology protein 35 (MDM35, O60200); Maintenance of mitochondrial morphology protein 1 (MMM1, P41800); Mitochondrial distribution and morphology protein 10 (MDM10, P18409); Mitochondrial distribution and morphology protein 12 (MDM12, Q92328); Cardiolipin synthase (CMP-forming) (CRD1, Q07560); lipase Cldp1 (CENPK1137D_3078, N1P9W4); transacylase Taz1p (CENPK1137D_1833, N1NWI7)

Metabolites:
(2E)-Hexadecenoyl-CoA; 1-MLCL(0:0/10:0/16:1(9Z)/16:1(9Z)); 1-palmitoylglycerol 3-phosphate; 2-MLCL(10:0/16:1(9Z)/16:1(9Z)/0:0); CDP-DG(10:0/16:1(9Z)); CDP-DG(16:1(9Z)/30:0); CL(10:0/16:1(9Z)/16:1(9Z)/30:0); Coenzyme A; Cytidine monophosphate; Cytidine triphosphate; Glycerol 3-phosphate; Glycerone phosphate; Hydrogen Ion; NADP; NADPH; PA(10:0/16:1(9Z)); PG(16:0/16:0); PGP(16:0/16:0); Palmityl-CoA; Phosphate; Pyrophosphate; Water

Pathway: Cardiolipin Biosynthesis CL(10:0/16:1(9Z)/16:1(9Z)/30:0) (SMP0004710, PW005508)